One subsystem of Core_model_1_0_0_alpha (Subasree514/Flux_Simulations), a genome-scale metabolic model of an organism or community that the file does not name: 7 reactions.

- GTP + L-ASPARTATE + IMP => GDP + 2 H+ + Pi + Adenylosuccinate in the plastid. ADENYLOSUCCINATE-SYNTHASE-RXN:adenylosuccinate synthetase (EC 6.3.4.4), no gene assigned.
- Adenylosuccinate => Fumarate + AMP in the plastid. AMPSYN-RXN:Adenylosuccinate lyase (EC 4.3.2.2), no gene assigned.
- ATP + AMP <=> 2 ADP in the cytoplasm. ADENYL-KIN-RXN:Adenylate kinase (EC 2.7.4.3), no gene assigned.
- AMP + ATP <=> 2 ADP in the mitochondrion. ADENYL-KIN-RXN:Adenylate kinase (EC 2.7.4.3), no gene assigned.
- ATP + AMP <=> 2 ADP in the plastid. ADENYL-KIN-RXN:Adenylate kinase (EC 2.7.4.3), no gene assigned.
- ADP + Reduced thioredoxin => Oxidized thioredoxin + dADP + H2O in the plastid. ADPREDUCT-RXN:NIL (EC 1.17.4.1), no gene assigned.
- dADP + ATP => dATP + ADP in the plastid. DADPKIN-RXN:NIL (EC 2.7.4.6), no gene assigned.

Subsystem: adenosinenucleotidesless thanigreater thandenovoless than/igreater thanbiosynthesis